Biosynthesis of nucleotide sugars - Plantactinospora sp. BC1
KEGG pathway plab01250
Organism: Plantactinospora sp. BC1 (Prokaryotes > Bacteria > Actinomycetota > Plantactinospora)
Genes are placed on KEGG's reference pathway by orthology. The organism may not use every step.
Class: Pathway map

[UDP-MurNAc biosynthesis, Fru-6P => UDP-MurNAc (module M00995, complete in this genome)]
Step 1: D-Fructose 6-phosphate => D-Glucosamine 6-phosphate. L-Glutamine + D-Fructose 6-phosphate <=> L-Glutamate + D-Glucosamine 6-phosphate (R00768, EC 2.6.1.16). Catalysed by glutamine---fructose-6-phosphate transaminase (isomerizing): C6361_14440, glmS (C6361_32875).
Step 2: D-Glucosamine 6-phosphate => alpha-D-Glucosamine 1-phosphate. alpha-D-Glucosamine 1-phosphate <=> D-Glucosamine 6-phosphate (R02060, EC 5.4.2.10). Catalysed by phosphoglucosamine mutase: C6361_32845.
Step 3: alpha-D-Glucosamine 1-phosphate => N-Acetyl-alpha-D-glucosamine 1-phosphate. Acetyl-CoA + alpha-D-Glucosamine 1-phosphate <=> CoA + N-Acetyl-alpha-D-glucosamine 1-phosphate (R05332, EC 2.3.1.157). Catalysed by bifunctional UDP-N-acetylglucosamine pyrophosphorylase / glucosamine-1-phosphate N-acetyltransferase: glmU (C6361_12305).
Step 4: N-Acetyl-alpha-D-glucosamine 1-phosphate => UDP-N-acetyl-alpha-D-glucosamine. UTP + N-Acetyl-alpha-D-glucosamine 1-phosphate <=> Diphosphate + UDP-N-acetyl-alpha-D-glucosamine (R00416, EC 2.7.7.23). Catalysed by bifunctional UDP-N-acetylglucosamine pyrophosphorylase / glucosamine-1-phosphate N-acetyltransferase: glmU.
Step 5: UDP-N-acetyl-alpha-D-glucosamine => UDP-N-acetyl-3-(1-carboxyvinyl)-D-glucosamine. Phosphoenolpyruvate + UDP-N-acetyl-alpha-D-glucosamine <=> UDP-N-acetyl-3-(1-carboxyvinyl)-D-glucosamine + Orthophosphate (R00660, EC 2.5.1.7). Catalysed by UDP-N-acetylglucosamine 1-carboxyvinyltransferase: murA (C6361_20715), murA (C6361_35040).
Step 6: UDP-N-acetyl-3-(1-carboxyvinyl)-D-glucosamine => UDP-N-acetylmuramate. UDP-N-acetylmuramate + NAD+ <=> UDP-N-acetyl-3-(1-carboxyvinyl)-D-glucosamine + NADH + H+ (R03191, EC 1.3.1.98). Catalysed by UDP-N-acetylmuramate dehydrogenase: C6361_11440. Alternatively: UDP-N-acetylmuramate + NADP+ <=> UDP-N-acetyl-3-(1-carboxyvinyl)-D-glucosamine + NADPH + H+ (R03192, EC 1.3.1.98). Catalysed by UDP-N-acetylmuramate dehydrogenase: C6361_11440.

[GDP-D-Rha4N biosynthesis, Fru-6P => GDP-D-Rha4N (module M01006, complete in this genome)]
Step 1: D-Fructose 6-phosphate <=> D-Mannose 6-phosphate. D-Mannose 6-phosphate <=> D-Fructose 6-phosphate (R00772, EC 5.3.1.8). Catalysed by mannose-6-phosphate isomerase: manA (C6361_13795).
Step 2: D-Mannose 6-phosphate <=> D-Mannose 1-phosphate (R01818, EC 5.4.2.8). Catalysed by phosphomannomutase: C6361_12610, C6361_13815.
Step 3: D-Mannose 1-phosphate => GDP-mannose. GTP + D-Mannose 1-phosphate <=> Diphosphate + GDP-mannose (R00885, EC 2.7.7.13). Catalysed by mannose-1-phosphate guanylyltransferase: C6361_20360.
Step 4: GDP-mannose => GDP-4-dehydro-6-deoxy-D-mannose. GDP-mannose <=> GDP-4-dehydro-6-deoxy-D-mannose + H2O (R00888, EC 4.2.1.47). Catalysed by GDPmannose 4,6-dehydratase: gmd (C6361_29175).
Step 5: GDP-4-dehydro-6-deoxy-D-mannose => GDP-4-amino-4,6-dideoxy-alpha-D-mannose. GDP-4-amino-4,6-dideoxy-alpha-D-mannose + 2-Oxoglutarate <=> GDP-4-dehydro-6-deoxy-D-mannose + L-Glutamate (R10460, EC 2.6.1.102). Catalysed by perosamine synthetase: C6361_29165.

[UDP-Glc biosynthesis, Glc => UDP-Glc (module M00549, complete in this genome)]
Step 1: alpha-D-Glucose => alpha-D-Glucose 6-phosphate. ATP + alpha-D-Glucose <=> ADP + alpha-D-Glucose 6-phosphate (R01786, EC 2.7.1.2). Catalysed by glucokinase: C6361_08865, C6361_10835, C6361_13575, C6361_25190, C6361_34860. Alternatively: Polyphosphate + alpha-D-Glucose <=> Polyphosphate + alpha-D-Glucose 6-phosphate (R02189, EC 2.7.1.63). Catalysed by polyphosphate glucokinase: C6361_27235.
Step 2: alpha-D-Glucose 6-phosphate => D-Glucose 1-phosphate. D-Glucose 1-phosphate <=> alpha-D-Glucose 6-phosphate (R00959, EC 5.4.2.2). Catalysed by phosphoglucomutase: C6361_29110.
Step 3: D-Glucose 1-phosphate => UDP-glucose. UTP + D-Glucose 1-phosphate <=> Diphosphate + UDP-glucose (R00289, EC 2.7.7.9). Catalysed by UTP--glucose-1-phosphate uridylyltransferase: C6361_12130.

[dTDP-L-Rha biosynthesis, Glc-1P => dTDP-L-Rha (module M00793, complete in this genome)]
Step 1: D-Glucose 1-phosphate => dTDP-glucose. dTTP + D-Glucose 1-phosphate <=> Diphosphate + dTDP-glucose (R02328, EC 2.7.7.24). Catalysed by glucose-1-phosphate thymidylyltransferase: rfbA (C6361_03185).
Step 2: dTDP-glucose => dTDP-4-oxo-6-deoxy-D-glucose. dTDP-glucose <=> dTDP-4-oxo-6-deoxy-D-glucose + H2O (R06513, EC 4.2.1.46). Catalysed by dTDP-glucose 4,6-dehydratase: rfbB (C6361_03180), C6361_18255.
Step 3: dTDP-4-oxo-6-deoxy-D-glucose <=> dTDP-4-dehydro-beta-L-rhamnose (R06514, EC 5.1.3.13). Catalysed by dTDP-4-dehydrorhamnose 3,5-epimerase: C6361_17480.
Step 4: dTDP-4-dehydro-beta-L-rhamnose => dTDP-L-rhamnose. dTDP-L-rhamnose + NADP+ <=> dTDP-4-dehydro-beta-L-rhamnose + NADPH + H+ (R02777, EC 1.1.1.133). Catalysed by dTDP-4-dehydrorhamnose reductase: rfbD (C6361_03170).

[UDP-L-FucNAc biosynthesis, UDP-GlcNAc => UDP-L-FucNAc (module M00923, complete in this genome)]
Step 1: UDP-N-acetyl-alpha-D-glucosamine => UDP-2-acetamido-2,6-dideoxy-beta-L-arabino-hexos-4-ulose. UDP-N-acetyl-alpha-D-glucosamine <=> UDP-2-acetamido-2,6-dideoxy-beta-L-arabino-hexos-4-ulose + H2O (R09697, EC 4.2.1.115). Catalysed by UDP-N-acetylglucosamine 4,6-dehydratase: C6361_29205.
Step 2: UDP-2-acetamido-2,6-dideoxy-beta-L-arabino-hexos-4-ulose <=> UDP-2-acetamido-2,6-dideoxy-beta-L-lyxo-4-hexulose (R12553, EC 1.1.1.367). Catalysed by UDP-2-acetamido-2,6-beta-L-arabino-hexul-4-ose reductase: C6361_29210.
Step 3: UDP-2-acetamido-2,6-dideoxy-beta-L-lyxo-4-hexulose => UDP-2-acetamido-2,6-dideoxy-beta-L-talose. UDP-2-acetamido-2,6-dideoxy-beta-L-lyxo-4-hexulose + NADPH + H+ <=> UDP-2-acetamido-2,6-dideoxy-beta-L-talose + NADP+ (R12552, EC 1.1.1.367). Catalysed by UDP-2-acetamido-2,6-beta-L-arabino-hexul-4-ose reductase: C6361_29210.
Step 4: UDP-2-acetamido-2,6-dideoxy-beta-L-talose <=> UDP-N-acetyl-beta-L-fucosamine (R10676, EC 5.1.3.28). Catalysed by UDP-N-acetyl-L-fucosamine synthase: C6361_29220.

[UDP-Gal biosynthesis, Gal => UDP-Gal (module M00554, complete in this genome)]
Step 1: alpha-D-Galactose => alpha-D-Galactose 1-phosphate. ATP + alpha-D-Galactose <=> ADP + alpha-D-Galactose 1-phosphate (R01092, EC 2.7.1.6). Catalysed by galactokinase: galK (C6361_12380).
Step 2: alpha-D-Galactose 1-phosphate => UDP-alpha-D-galactose. UDP-glucose + alpha-D-Galactose 1-phosphate <=> D-Glucose 1-phosphate + UDP-alpha-D-galactose (R00955, EC 2.7.7.12). Catalysed by UDPglucose--hexose-1-phosphate uridylyltransferase: galT (C6361_33260).

[UDP-ManNAcA biosynthesis, UDP-GlcNAc => UDP-ManNAcA (module M01014, complete in this genome)]
Step 1: UDP-N-acetyl-alpha-D-glucosamine <=> UDP-N-acetyl-D-mannosamine (R00420, EC 5.1.3.14). Catalysed by UDP-N-acetylglucosamine 2-epimerase (non-hydrolysing): C6361_28985.
Step 2: UDP-N-acetyl-D-mannosamine => UDP-N-acetyl-D-mannosaminouronate. UDP-N-acetyl-D-mannosamine + 2 NAD+ + H2O <=> UDP-N-acetyl-D-mannosaminouronate + 2 NADH + 2 H+ (R03317, EC 1.1.1.336). Catalysed by UDP-N-acetyl-D-mannosaminuronic acid dehydrogenase: C6361_08575.

[ADP-LDmanHep biosynthesis, sedoheptulose-7P => ADP-LDmanHep (module M00064, partly present)]
Step 1: Sedoheptulose 7-phosphate <=> D-glycero-beta-D-manno-Heptose 7-phosphate (R05645, EC 5.3.1.28). Catalysed by D-sedoheptulose 7-phosphate isomerase: C6361_00575, C6361_07545, C6361_23765.
Step 2: D-glycero-beta-D-manno-Heptose 7-phosphate => D-glycero-beta-D-manno-Heptose 1,7-bisphosphate. ATP + D-glycero-beta-D-manno-Heptose 7-phosphate <=> ADP + D-glycero-beta-D-manno-Heptose 1,7-bisphosphate (R05646, EC 2.7.1.167). Catalysed by D-beta-D-heptose 7-phosphate kinase / D-beta-D-heptose 1-phosphate adenosyltransferase: C6361_07540, rfaE2 (C6361_19270).
Step 3: D-glycero-beta-D-manno-Heptose 1,7-bisphosphate => D-glycero-beta-D-manno-Heptose 1-phosphate. Reaction R05647. No gene is listed for this step.
Step 4: D-glycero-beta-D-manno-Heptose 1-phosphate => ADP-D-glycero-beta-D-manno-heptose. ATP + D-glycero-beta-D-manno-Heptose 1-phosphate <=> Diphosphate + ADP-D-glycero-beta-D-manno-heptose (R05644, EC 2.7.7.70). Catalysed by D-beta-D-heptose 7-phosphate kinase / D-beta-D-heptose 1-phosphate adenosyltransferase: C6361_07540, rfaE2.
Step 5: ADP-D-glycero-beta-D-manno-heptose => ADP-L-glycero-beta-D-manno-heptose. Reaction R05176. No gene is listed for this step.

[Further reactions]
dTDP-3,4-dioxo-2,6-dideoxy-D-glucose => dTDP-4-oxo-2,6-dideoxy-D-allose. dTDP-3,4-dioxo-2,6-dideoxy-D-glucose + NADPH + H+ <=> dTDP-4-oxo-2,6-dideoxy-D-allose + NADP+ (R11051, EC 1.1.1.-). Catalysed by NDP-hexose C3-ketoreductase / dTDP-4-oxo-2-deoxy-alpha-D-pentos-2-ene 2,3-reductase: C6361_19570, C6361_20445.
CDP-3,6-dideoxy-D-glucose <=> CDP-3,6-dideoxy-D-mannose (R04266, EC 5.1.3.10). Catalysed by CDP-paratose 2-epimerase: C6361_17250.
UDP-N-acetyl-alpha-D-glucosamine => UDP-N-acetyl-2-amino-2-deoxy-D-glucuronate. UDP-N-acetyl-alpha-D-glucosamine + 2 NAD+ + H2O <=> UDP-N-acetyl-2-amino-2-deoxy-D-glucuronate + 2 NADH + 2 H+ (R00421, EC 1.1.1.136). Catalysed by UDP-N-acetyl-D-glucosamine dehydrogenase: C6361_04580.
UDP-2-acetamido-3-amino-2,3-dideoxy-alpha-D-glucuronate => UDP-2,3-diacetamido-2,3-dideoxy-alpha-D-glucuronate. Acetyl-CoA + UDP-2-acetamido-3-amino-2,3-dideoxy-alpha-D-glucuronate <=> CoA + UDP-2,3-diacetamido-2,3-dideoxy-alpha-D-glucuronate (R10100, EC 2.3.1.201). Catalysed by UDP-2-acetamido-3-amino-2,3-dideoxy-glucuronate N-acetyltransferase: C6361_29035.
dTDP-3-oxo-4,6-dideoxy-D-glucose => dTDP-3-amino-3,4,6-trideoxy-D-glucose. dTDP-3-oxo-4,6-dideoxy-D-glucose + L-Glutamate <=> dTDP-3-amino-3,4,6-trideoxy-D-glucose + 2-Oxoglutarate (R06426, EC 2.6.1.106). Catalysed by dTDP-3-amino-3,4,6-trideoxy-alpha-D-glucose transaminase: C6361_24070.
Sedoheptulose 7-phosphate <=> D-glycero-alpha-D-manno-Heptose 7-phosphate (R09769, EC 5.3.1.28). Catalysed by D-sedoheptulose 7-phosphate isomerase: C6361_00575, C6361_07545, C6361_23765.
UDP-glucose => UDP-glucuronate. UDP-glucose + H2O + 2 NAD+ <=> UDP-glucuronate + 2 NADH + 2 H+ (R00286, EC 1.1.1.22). Catalysed by UDPglucose 6-dehydrogenase: C6361_20310.
UDP-glucose <=> UDP-alpha-D-galactose (R00291, EC 5.1.3.2). Catalysed by UDP-glucose 4-epimerase: C6361_07075, C6361_08590, C6361_10780, C6361_11730, galE (C6361_12385), galE (C6361_15065), C6361_32105.
D-Glucose 1-phosphate => ADP-glucose. ATP + D-Glucose 1-phosphate <=> Diphosphate + ADP-glucose (R00948, EC 2.7.7.27). Catalysed by glucose-1-phosphate adenylyltransferase: glgC (C6361_29105).
alpha-D-Glucose 6-phosphate <=> D-Fructose 6-phosphate (R13199, EC 5.3.1.9). Catalysed by glucose-6-phosphate isomerase: C6361_24585.
D-Fructose => D-Fructose 6-phosphate. ATP + D-Fructose <=> ADP + D-Fructose 6-phosphate (R00760, EC 2.7.1.4). Catalysed by fructokinase: C6361_24910.

[Modules complete in this genome]
UDP-Glc biosynthesis, Glc => UDP-Glc (M00549)
UDP-Gal biosynthesis, Gal => UDP-Gal (M00554)
dTDP-L-Rha biosynthesis, Glc-1P => dTDP-L-Rha (M00793)
UDP-L-FucNAc biosynthesis, UDP-GlcNAc => UDP-L-FucNAc (M00923)
UDP-GlcNAc biosynthesis, prokaryotes, Fru-6P => UDP-GlcNAc (M00909)
UDP-MurNAc biosynthesis, Fru-6P => UDP-MurNAc (M00995)
GDP-D-Rha4N biosynthesis, Fru-6P => GDP-D-Rha4N (M01006)
UDP-ManNAcA biosynthesis, UDP-GlcNAc => UDP-ManNAcA (M01014)
GDP-Man biosynthesis, Fru-6P => GDP-Man (M01000)
